Cardiolipin Biosynthesis CL(12:0/a-15:0/a-15:0/19:0) (SMP0192221)

Organism: Homo sapiens
Category: Metabolite Pathway / Metabolic

Description:
Cardiolipin (CL) is an important component of the inner mitochondrial membrane where it constitutes about 20% of the total lipid composition. It is essential for the optimal function of numerous enzymes that are involved in mitochondrial energy metabolism (Wikipedia). Cardiolipin biosynthesis occurs mainly in the mitochondria, but there also exists an alternative synthesis route for CDP-diacylglycerol that takes place in the endoplasmic reticulum. This second route may supplement this pathway. All membrane-localized enzymes are coloured dark green in the image. First, dihydroxyacetone phosphate (or glycerone phosphate) from glycolysis is used by the cytosolic enzyme glycerol-3-phosphate dehydrogenase [NAD(+)] to synthesize sn-glycerol 3-phosphate. Second, the mitochondrial outer membrane enzyme glycerol-3-phosphate acyltransferase esterifies an acyl-group to the sn-1 position of sn-glycerol 3-phosphate to form 1-acyl-sn-glycerol 3-phosphate (lysophosphatidic acid or LPA). Third, the enzyme 1-acyl-sn-glycerol-3-phosphate acyltransferase converts LPA into phosphatidic acid (PA or 1,2-diacyl-sn-glycerol 3-phosphate) by esterifying an acyl-group to the sn-2 position of the glycerol backbone. PA is then transferred to the inner mitochondrial membrane to continue cardiolipin synthesis. Fourth, magnesium-dependent phosphatidate cytidylyltransferase catalyzes the conversion of PA into CDP-diacylglycerol. Fifth, CDP-diacylglycerol--glycerol-3-phosphate 3-phosphatidyltransferase synthesizes phosphatidylglycerophosphate (PGP). Sixth, phosphatidylglycerophosphatase and protein-tyrosine phosphatase dephosphorylates PGP to form phosphatidylglycerol (PG). Last, cardiolipin synthase catalyzes the synthesis of cardiolipin by transferring a phosphatidyl group from a second CDP-diacylglycerol to PG. It requires a divalent metal cation cofactor.

References:
PMID 16678169, PMID 21173190, PMID 22409430, PMID 18238778, PMID 16460752, PMID 24549054, PMID 7772607, PMID 14702039, PMID 17974005